Glutamate metabolism in Coprococcus comes ATCC 27758
Subsystem of AGORA 1.03 Coprococcus comes ATCC 27758, a genome-scale metabolic model of Coprococcus comes ATCC 27758. It holds 9 reactions and 10 genes.

- 1-Pyrroline-5-carboxylate + 2 H2O + NAD+ → L-glutamate(1-) + H+ + NADH in the cytosol. 1-pyrroline-5-carboxylate dehydrogenase (EC 1.2.1.88, 1.5.1.12), encoded by 470146.3.peg.2596.
- ATP + L-glutamate(1-) + Ammonium → ADP + L-glutamine + H+ + phosphate in the cytosol. Glutamine Synthetase (EC 6.3.1.2), encoded by 470146.3.peg.1911 or 470146.3.peg.1912 or 470146.3.peg.21.
- L-glutamine + H2O → L-glutamate(1-) + Ammonium in the cytosol. glutaminase (EC 1.4.1.13, 1.4.7.1, 3.5.1.2), encoded by 470146.3.peg.1263.
- L-glutamate(1-) + H2O + NADP+ ⇌ 2-Oxoglutarate + H+ + NADPH + Ammonium in the cytosol. glutamate dehydrogenase (NADP) (EC 1.4.1.13, 1.4.1.3, 1.4.1.4), encoded by 470146.3.peg.2834.
- 2-Oxoglutarate + D-alanine ⇌ D-Glutamate + pyruvate in the cytosol. D-alanine transaminase (EC 2.6.1.21), encoded by 470146.3.peg.1983.
- D-Glutamate ⇌ L-glutamate(1-) in the cytosol. glutamate racemase (EC 5.1.1.3), encoded by 470146.3.peg.3020.
- 2 L-glutamate(1-) + NADP+ ⇌ 2-Oxoglutarate + L-glutamine + H+ + NADPH in the cytosol. L-Glutamate:NADP+ oxidoreductase (transaminating), encoded by 470146.3.peg.3003 and 470146.3.peg.3004.
- 2-Oxoglutarate + L-glutamine + H+ + NADPH → 2 L-glutamate(1-) + NADP+ in the cytosol. glutamate synthase (NADPH) (EC 1.4.1.13), encoded by 470146.3.peg.3003 or 470146.3.peg.3004.
- L-Glutamate 5-semialdehyde + H2O + NAD+ → L-glutamate(1-) + 2 H+ + NADH in the cytosol. 1-pyrroline-5-carboxylate dehydrogenase (EC 1.2.1.88, 1.5.1.12), encoded by 470146.3.peg.2596.

Genes: 470146.3.peg.1983, 470146.3.peg.1911, 470146.3.peg.1912, 470146.3.peg.21, 470146.3.peg.2834, 470146.3.peg.1263, 470146.3.peg.3003, 470146.3.peg.3004, 470146.3.peg.3020, 470146.3.peg.2596